MEint885Balanced (celawson87/reverseEcology): Threonine and Homoserine Biosynthesis|Methionine Biosynthesis
Organism: an organism or community that the file does not name
3 reactions and 4 genes.

reaction | equation | compartment | EC | gene rule | PMID
rxn01302: L-Homoserine:NADP+ oxidoreductase | NADP + L-Homoserine ⇌ H+ + NADPH + L-Aspartate4-semialdehyde | cytoplasm | 1.1.1.3 | kb|g.236093.CDS.125 or kb|g.236093.CDS.408 | -
rxn01301: L-Homoserine:NAD+ oxidoreductase | NAD + L-Homoserine ⇌ H+ + NADH + L-Aspartate4-semialdehyde | cytoplasm | 1.1.1.3 | kb|g.236093.CDS.125 or kb|g.236093.CDS.408 | -
rxn01300: ATP:L-homoserine O-phosphotransferase | ATP + L-Homoserine ⇌ ADP + O-Phospho-L-homoserine | cytoplasm | 2.7.1.39 | kb|g.236093.CDS.406 or kb|g.236093.CDS.127 | -

Genes: kb|g.236093.CDS.125, kb|g.236093.CDS.408, kb|g.236093.CDS.406, kb|g.236093.CDS.127